Ascorbate and aldarate metabolism in Streptococcus agalactiae FSL S3 222
Subsystem of AGORA2 Streptococcus agalactiae FSL S3 222, a genome-scale metabolic model of Streptococcus agalactiae FSL S3 222, version 2.01. It holds 3 reactions and 5 genes.

1. L-ascorbate 6-phosphate lactonase (ASCBPL), EC 3.1.1.-
   L-ascorbate-6-phosphate + H2O => 3-keto-L-gulonate-6-phosphate + H+  (cytosol)
   Genes: SAG0020_RS0100080
   MetaNetX MNXR68413

2. galactarate dehydratase (GALCTD), EC 4.2.1.42
   D-Galactarate => 5-Dehydro-4-deoxy-D-glucarate + H2O  (cytosol)
   Genes: WP_000134275.1 or SAG0020_RS0106845 or SAG0020_RS0102745
   MetaNetX MNXR2498

3. L-Gulono-1,4-lactone lactonohydrolase (LGCN14LACH)
   L-gulono-1,4-lactone + H2O <=> L-gulonate + H+  (cytosol)
   Genes: WP_000240199.1

Genes: SAG0020_RS0100080, WP_000134275.1, SAG0020_RS0106845, SAG0020_RS0102745, WP_000240199.1